B_producta (DriesClose/Validation-PaRMMoSaHN): dimethyl sulfide biosynthesis from methionine
Organism: an organism or community that the file does not name
4 reactions and 2 genes.

1. L-methionine methanethiol-lyase (deaminating;2-oxobutanoate-forming), EC 4.4.1.11
   H2O + L-Methionine => NH3 + MTTL + 2-Oxobutyrate  (cytosol)
   Genes: OCPOBL_12685 or OCPOBL_19715

2. Selenomethionine methanethiol-lyase (deaminating), EC 4.4.1.11
   H2O + Selenomethionine <=> NH3 + 2-Oxobutyrate + Methaneselenol  (cytosol)
   Genes: OCPOBL_12685 or OCPOBL_19715

3. L-methionine methanethiol-lyase, EC 4.4.1.11
   L-Methionine <=> MTTL + 2-Aminobut-2-enoate  (cytosol)
   Genes: OCPOBL_12685 or OCPOBL_19715

4. 2-Aminobut-2-enoate aminohydrolase (spontaneous), EC 4.4.1.2
   H2O + 2-Aminobut-2-enoate => NH3 + 2-Oxobutyrate  (cytosol)
   Genes: OCPOBL_12685 or OCPOBL_19715